Ca. Dehalobacter alkaniphilus DAD (LMSE/Dehalobacter_modelling): Glycolysis / Gluconeogenesis
Organism: an organism or community that the file does not name
13 reactions.
The model file names no subsystems; reactions are grouped by the subsystem or pathway that their identifiers have in BiGG, VMH, KEGG or MetaCyc, so a group may be only a fragment of its pathway.

1. D-Glucose-6-phosphate ketol-isomerase, EC 5.3.1.9
   D-glucose-6-phosphate <-> D-fructose-6-phosphate  (cytosol)
   MetaNetX MNXR102535

2. ATPD-fructose-6-phosphate 1-phosphotransferase, EC 2.7.1.11
   ATP + D-fructose-6-phosphate -> ADP + D-fructose-1,6-bisphosphate + H+  (cytosol)
   Rhea 16111, 16109; MetaNetX MNXR102507

3. D-Fructose-1,6-bisphosphate D-glyceraldehyde-3-phosphate-lyase, EC 4.1.2.13
   D-fructose-1,6-bisphosphate <-> Glycerone-phosphate + Glyceraldehyde3-phosphate  (cytosol)
   Rhea 14729, 14732; KEGG R01068; MetaNetX MNXR99459

4. D-Glyceraldehyde-3-phosphate ketol-isomerase, EC 5.3.1.1
   Glyceraldehyde3-phosphate <-> Glycerone-phosphate  (cytosol)
   Rhea 18587, 18588; KEGG R01015; MetaNetX MNXR104918

5. D-Glyceraldehyde-3-phosphateNAD+ oxidoreductase(phosphorylating), EC 1.2.1.12, 1.2.1.59
   Glyceraldehyde3-phosphate + NAD + Phosphate <-> 1,3-Bisphospho-D-glycerate + H+ + NADH  (cytosol)
   Rhea 10303, 10300; KEGG R01061; MetaNetX MNXR100040

6. D-glyceraldehyde-3-phosphate:NADP+ oxidoreductase (phosphorylating), EC 1.2.1.13, 1.2.1.59
   1,3-Bisphospho-D-glycerate + H+ + NADPH -> Glyceraldehyde3-phosphate + NADP + Phosphate  (cytosol) Closed in the default model.

7. ATP3-phospho-D-glycerate 1-phosphotransferase, EC 2.7.2.3
   3-Phosphoglycerate + ATP <-> 1,3-Bisphospho-D-glycerate + ADP  (cytosol)
   Rhea 14801, 14804; KEGG R01512; MetaNetX MNXR102538

8. D-Fructose-1,6-bisphosphate 1-phosphohydrolase, EC 3.1.3.11
   D-fructose-1,6-bisphosphate + H2O -> D-fructose-6-phosphate + Phosphate  (cytosol)
   Rhea 11067, 11065; MetaNetX MNXR99465

9. 2-Phospho-D-glycerate 2,3-phosphomutase, EC 5.4.2.1, 5.4.2.11, 5.4.2.12
   2-Phospho-D-glycerate <-> 3-Phosphoglycerate  (cytosol)
   Rhea 15902, 15903; KEGG R01518; MetaNetX MNXR102547

10. 2-Phospho-D-glycerate hydro-lyase, EC 4.2.1.11
   2-Phospho-D-glycerate <-> H2O + Phosphoenolpyruvate  (cytosol)
   Rhea 10166, 10165; KEGG R00658; MetaNetX MNXR97932

11. pyruvate:ferredoxin 2-oxidoreductase (CoA-acetylating), EC 1.2.7.1, 1.2.7.11
   Acetyl-CoA + CO2 + 2 Reducedferredoxin + H+ -> CoA + 2 Oxidizedferredoxin + Pyruvate  (cytosol)

12. ATPpyruvate O2-phosphotransferase, EC 2.7.1.40
   ATP + Pyruvate -> ADP + H+ + Phosphoenolpyruvate  (cytosol)
   Rhea 18160, 18159; KEGG R00200; MetaNetX MNXR103371 Closed in the default model.

13. dihydrolipoylproteinNAD+ oxidoreductase, EC 1.8.1.4
   Dihydrolipolprotein + NAD <-> H+ + Lipoylprotein + NADH  (cytosol)